One subsystem of KBase model GCF_000177235.2, a genome-scale metabolic model of Evansella cellulosilytica DSM 2522: 17 reactions and 20 genes.
The model file names no subsystems; reactions are grouped by the subsystem or pathway that their identifiers have in BiGG, VMH, KEGG or MetaCyc, so a group may be only a fragment of its pathway.

reaction | equation | compartment | EC | gene rule | PMID
acetyl-CoA:L-serine O-acetyltransferase | Acetyl-CoA + L-Serine => CoA + O-Acetyl-L-serine | cytosol | 2.3.1.30 | BCELL_RS00585 | -
O3-acetyl-L-serine:hydrogen-sulfide 2-amino-2-carboxyethyltransferase | H2S + O-Acetyl-L-serine => Acetate + L-Cysteine | cytosol | 2.5.1.47, 2.5.1.65 | BCELL_RS16525 and BCELL_RS00395 and BCELL_RS16290 | -
O-Acetyl-L-homoserine succinate-lyase (adding cysteine) | L-Cysteine + O-Acetyl-L-homoserine <=> Acetate + H+ + Cystathionine | cytosol | 2.5.1.48 | BCELL_RS16520 and BCELL_RS16580 | -
L-Cysteine hydrogen-sulfide-lyase (deaminating; pyruvate-forming) | H2O + L-Cysteine => NH3 + Pyruvate + H+ + H2S | cytosol | 4.1.99.1, 4.4.1.1, 4.4.1.28 | BCELL_RS16515 | -
O4-succinyl-L-homoserine:hydrogen sulfide S-(3-amino-3-carboxypropyl)transferase | H2S + O-Succinyl-L-homoserine => Succinate + Homocysteine | cytosol | 2.5.1.-, 2.5.1.48 | BCELL_RS01935 and BCELL_RS17145 | -
5-Methyltetrahydropteroyltri-L-glutamate:L-homocysteine S-methyltransferase | Homocysteine + 5-Methyltetrahydropteroyltri-L-glutamate <=> L-Methionine + Tetrahydropteroyltri-L-glutamate | cytosol | 2.1.1.14 | BCELL_RS03105 | -
ATP:L-methionine S-adenosyltransferase | H2O + ATP + L-Methionine => Phosphate + PPi + S-Adenosyl-L-methionine + H+ | cytosol | 2.5.1.6 | BCELL_RS16415 | -
S-adenosyl-L-methionine carboxy-lyase [(5-deoxy-5-adenosyl)(3-aminopropyl)methylsulfonium-forming] | S-Adenosyl-L-methionine + H+ => CO2 + S-Adenosylmethioninamine | cytosol | 4.1.1.50 | BCELL_RS11605 or BCELL_RS15845 | -
S-Adenosylmethioninamine:putrescine 3-aminopropyltransferase | Putrescine + S-Adenosylmethioninamine => H+ + 5-Methylthioadenosine + Spermidine | cytosol | 2.5.1.16 | BCELL_RS20355 | -
Methylthioadenosine methylthioribohydrolase | H2O + 5-Methylthioadenosine <=> Adenine + 5-Methylthio-D-ribose | cytosol | 3.2.2.16, 3.2.2.9 | BCELL_RS07785 and BCELL_RS16135 | -
S-Adenosyl-L-homocysteine homocysteinylribohydrolase | H2O + S-Adenosyl-homocysteine <=> Adenine + S-Ribosylhomocysteine | cytosol | 3.2.2.9 | BCELL_RS07785 and BCELL_RS16135 | -
L-methionine:oxidized-thioredoxin S-oxidoreductase | H2O + L-Methionine + trdox <=> L-Methionine S-oxide + trdrd | cytosol | 1.8.4.13, 1.8.4.14 | BCELL_RS18835 and BCELL_RS18485 | -
O-acetyl-L-homoserine acetate-lyase (L-homocysteine forming) | H2S2O3 + O-Acetyl-L-homoserine + trdrd => Acetate + H+ + Sulfite + Homocysteine + trdox | cytosol | - | BCELL_RS01935 and BCELL_RS17145 | -
5-Methyltetrahydrofolate:L-homocysteine S-methyltransferase | Homocysteine + 5-Methyltetrahydrofolate <=> L-Methionine + Tetrahydrofolate | cytosol | 2.1.1.13 | BCELL_RS16505 | -
O-acetyl-L-homoserine:hydrogen sulfide S-(3-amino-3-carboxypropyl)transferase | H2S + O-Acetyl-L-homoserine => Acetate + Homocysteine | cytosol | 2.5.1.49, 4.2.99.10 | BCELL_RS01935 and BCELL_RS17145 | -
Succinyl-CoA:L-homoserine O-succinyltransferase | Succinyl-CoA + L-Homoserine => CoA + O-Succinyl-L-homoserine | cytosol | 2.3.1.46 | BCELL_RS04440 | -
O-Succinyl-L-homoserine succinate-lyase (deaminating; 2-oxobutanoate-forming) | H2O + O-Succinyl-L-homoserine => NH3 + Succinate + H+ + 2-Oxobutyrate | cytosol | 2.5.1.48, 4.3.1.- | BCELL_RS16580 and BCELL_RS16520 | -

Subsystem: Cysteine and methionine metabolism